One subsystem of Path2Models BMID000000141784, a genome-scale metabolic model of Legionella pneumophila subsp. pneumophila ATCC 43290: 3 reactions and 2 genes.
The model assigns no subsystems; reactions are grouped by the KEGG pathway of their KEGG reaction, so a group may be only a fragment of its pathway. Arrows are two-way because the pipeline did not curate directions.

1. Aldehyde:NAD+ oxidoreductase, EC 1.2.1.3
   H2O + perillyl aldehyde + NAD(+) <=> 2 H(+) + NADH(2-) + perillate  (intracellular)
   Genes: lp12_1289

2. trans-2-Methyl-5-isopropylhexa-2,5-dienoyl-CoA hydro-lyase, EC 4.2.1.17
   3-Hydroxy-2,6-dimethyl-5-methylene-heptanoyl-CoA <=> trans-2-Methyl-5-isopropylhexa-2,5-dienoyl-CoA + H2O  (intracellular)
   Genes: lp12_1534

3. cis-2-Methyl-5-isopropylhexa-2,5-dienoyl-CoA hydro-lyase, EC 4.2.1.17
   3-Hydroxy-2,6-dimethyl-5-methylene-heptanoyl-CoA <=> cis-2-Methyl-5-isopropylhexa-2,5-dienoyl-CoA + H2O  (intracellular)
   Genes: lp12_1534

Subsystem: Limonene and pinene degradation